One subsystem of 2015_12_10_model (marichards/methanococcus), a genome-scale metabolic model of an organism or community that the file does not name: 10 reactions and 1 gene.

1. myristoyl-lipoteichoic acid synthesis (n=24), linked, N-acetylglucosamine substituted, EC 2.7.8.-
   Myristoyllipoteichoic acid (n=24), linked, unsubstituted + 24 UDP-N-acetylglucosamine <=> 24 UDP + Myristoyllipoteichoic acid (n=24), linked, N-acetyl-D-glucosamine  (cytosol)
   Genes: mmp1423

2. anteisoheptadecanoyl-lipoteichoic acid synthesis (n=24), linked, N-acetylglucosamine substituted, EC 2.7.8.-
   24 UDP-N-acetylglucosamine + Anteisoheptadecanoyllipoteichoic acid (n=24), linked, unsubstituted <=> 24 UDP + Anteisoheptadecanoyllipoteichoic acid (n=24), linked, N-acetyl-D-glucosamine  (cytosol)
   Genes: mmp1423

3. isohexadecanoyl-lipoteichoic acid synthesis (n=24), linked, N-acetylglucosamine substituted, EC 2.7.8.-
   24 UDP-N-acetylglucosamine + Isohexadecanoyllipoteichoic acid (n=24), linked, unsubstituted <=> 24 UDP + Isohexadecanoyllipoteichoic acid (n=24), linked, N-acetyl-D-glucosamine  (cytosol)
   Genes: mmp1423

4. stearoyl-lipoteichoic acid synthesis (n=24), linked, N-acetylglucosamine substituted, EC 2.7.8.-
   24 UDP-N-acetylglucosamine + Stearoyllipoteichoic acid (n=24), linked, unsubstituted <=> 24 UDP + Stearoyllipoteichoic acid (n=24), linked, N-acetyl-D-glucosamine  (cytosol)
   Genes: mmp1423

5. palmitoyl-lipoteichoic acid synthesis (n=24), linked, N-acetylglucosamine substituted, EC 2.7.8.-
   24 UDP-N-acetylglucosamine + Palmitoyllipoteichoic acid (n=24), linked, unsubstituted <=> 24 UDP + Palmitoyllipoteichoic acid (n=24), linked, N-acetyl-D-glucosamine  (cytosol)
   Genes: mmp1423

6. isotetradecanoyl-lipoteichoic acid synthesis (n=24), linked, N-acetylglucosamine substituted, EC 2.7.8.-
   24 UDP-N-acetylglucosamine + Isotetradecanoyllipoteichoic acid (n=24), linked, unsubstituted <=> 24 UDP + Isotetradecanoyllipoteichoic acid (n=24), linked, N-acetyl-D-glucosamine  (cytosol)
   Genes: mmp1423

7. isoheptadecanoyl-lipoteichoic acid synthesis (n=24), linked, N-acetylglucosamine substituted, EC 2.7.8.-
   24 UDP-N-acetylglucosamine + Isoheptadecanoyllipoteichoic acid (n=24), linked, unsubstituted <=> 24 UDP + Isoheptadecanoyllipoteichoic acid (n=24), linked, N-acetyl-D-glucosamine  (cytosol)
   Genes: mmp1423

8. anteisopentadecanoyl-lipoteichoic acid synthesis (n=24), linked, N-acetylglucosamine substituted, EC 2.7.8.-
   24 UDP-N-acetylglucosamine + Anteisopentadecanoyllipoteichoic acid (n=24), linked, unsubstituted <=> 24 UDP + Anteisopentadecanoyllipoteichoic acid (n=24), linked, N-acetyl-D-glucosamine  (cytosol)
   Genes: mmp1423

9. UDP-N-acetylglucosamine:undecaprenylphosphate N-acetylglucosamine -1-phosphate transferase, EC 2.7.8.33
   UDP-N-acetylglucosamine + Undecaprenylphosphate <=> UMP + Undecaprenyl diphospho N-acetyl-glucosamine  (cytosol)
   Genes: mmp1423

10. isopentadecanoyl-lipoteichoic acid synthesis (n=24), linked, N-acetylglucosamine substituted, EC 2.7.8.-
   24 UDP-N-acetylglucosamine + Isopentadecanoyllipoteichoic acid (n=24), linked, unsubstituted <=> 24 UDP + Isopentadecanoyllipoteichoic acid (n=24), linked, N-acetyl-D-glucosamine  (cytosol)
   Genes: mmp1423

Subsystem: Teichoic and Lipoteichoic Acids Biosynthesis